Terpenoid backbone biosynthesis in Mycobacterium avium subsp paratuberculosis K 10
Subsystem of AGORA2 Mycobacterium avium subsp paratuberculosis K 10, a genome-scale metabolic model of Mycobacterium avium subsp paratuberculosis K 10, version 2.01. It holds 18 reactions and 17 genes.
Reactions are grouped by the subsystem they have in other AGORA2 strains.

1. 1-deoxy-D-xylulose 5-phosphate synthase, EC 4.1.3.37
   Glyceraldehyde 3-phosphate + proton + Pyruvate => Carbon dioxide + 1-deoxy-D-xylulose 5-phosphate  (cytoplasm)
   Genes: 262316.17.2969.peg

2. 1-deoxy-D-xylulose reductoisomerase, reversible, EC 1.1.1.267
   1-deoxy-D-xylulose 5-phosphate + proton + Nicotinamide adenine dinucleotide phosphate - reduced <=> 2-C-methyl-D-erythritol 4-phosphate + Nicotinamide adenine dinucleotide phosphate  (cytoplasm)
   Genes: MAP_RS15045 or WP_003878699.1

3. 2-C-methyl-D-erythritol 4-phosphate cytidylyltransferase, EC 2.7.7.60
   2-C-methyl-D-erythritol 4-phosphate + CTP + proton => 4-(cytidine 5-diphospho)-2-C-methyl-D-erythritol + Diphosphate  (cytoplasm)
   Genes: MAP_RS02440 or WP_019683876.1

4. 4-(cytidine 5-diphospho)-2-C-methyl-D-erythritol kinase, EC 2.7.1.148
   4-(cytidine 5-diphospho)-2-C-methyl-D-erythritol + ATP => 2-phospho-4-(cytidine 5-diphospho)-2-C-methyl-D-erythritol + ADP + proton  (cytoplasm)
   Genes: MAP_RS04945

5. 2-C-methyl-D-erythritol 2,4-cyclodiphosphate synthase, EC 4.6.1.12
   2-phospho-4-(cytidine 5-diphospho)-2-C-methyl-D-erythritol => 2-C-methyl-D-erythritol 2,4-cyclodiphosphate + CMP  (cytoplasm)
   Genes: WP_003875634.1 or MAP_RS02445 or WP_003875399.1

6. 2C-methyl-D-erythritol 2,4 cyclodiphosphate dehydratase, EC 1.17.7.1
   2-C-methyl-D-erythritol 2,4-cyclodiphosphate + Nicotinamide adenine dinucleotide - reduced => 1-hydroxy-2-methyl-2-(E)-butenyl 4-diphosphate + Water + Nicotinamide adenine dinucleotide  (cytoplasm)
   Genes: MAP_RS15035

7. 1-hydroxy-2-methyl-2-(E)-butenyl 4-diphosphate reductase (dmpp), EC 1.17.1.2
   1-hydroxy-2-methyl-2-(E)-butenyl 4-diphosphate + proton + Nicotinamide adenine dinucleotide - reduced => Dimethylallyl diphosphate + Water + Nicotinamide adenine dinucleotide  (cytoplasm)
   Genes: MAP_RS13675 or WP_003875386.1

8. 4-hydroxy-3-methylbut-2-enyl diphosphate reductase (NADP), reversible, EC 1.17.1.2
   1-hydroxy-2-methyl-2-(E)-butenyl 4-diphosphate + proton + Nicotinamide adenine dinucleotide phosphate - reduced <=> Dimethylallyl diphosphate + Water + Nicotinamide adenine dinucleotide phosphate  (cytoplasm)
   Genes: MAP_RS13675 or WP_003875386.1

9. dimethylallyl-diphosphate:leachianone-G 2-dimethylallyltransferase
   Dimethylallyl diphosphate + Leachianone G <=> Diphosphate + Sophoraflavanone G  (cytoplasm)
   Genes: MAP_RS14535

10. dimethylallyl-diphosphate:naringenin 8-dimethylallyltransferase
   Dimethylallyl diphosphate + Naringenin <=> Flavaprenin + Diphosphate  (cytoplasm)
   Genes: WP_003873655.1 or MAP_RS20660

11. 1-hydroxy-2-methyl-2-(E)-butenyl 4-diphosphate reductase (ipdp), EC 1.17.1.2
   1-hydroxy-2-methyl-2-(E)-butenyl 4-diphosphate + proton + Nicotinamide adenine dinucleotide - reduced => Water + Isopentenyl diphosphate + Nicotinamide adenine dinucleotide  (cytoplasm)
   Genes: MAP_RS13675 or WP_003875386.1

12. geranylgeranyltranstransferase, EC 2.5.1.81
   2-trans,6-trans,10-trans-geranylgeranyl diphosphate(3-) + Isopentenyl diphosphate => all-trans-Pentaprenyl diphosphate + Diphosphate  (cytoplasm)
   Genes: MAP_RS20800

13. trans-pentaprenyltranstransferase, EC 2.5.1.90
   Isopentenyl diphosphate + all-trans-Pentaprenyl diphosphate => all-trans-Hexaprenyl diphosphate + Diphosphate  (cytoplasm)
   Genes: MAP_RS20800

14. trans-hexaprenyltranstransferase, EC 2.5.1.30
   all-trans-Hexaprenyl diphosphate + Isopentenyl diphosphate => all-trans-Heptaprenyl diphosphate + Diphosphate  (cytoplasm)
   Genes: MAP_RS20800

15. all-trans-Heptaprenyltransferase, EC 2.5.1.90
   all-trans-Heptaprenyl diphosphate + Isopentenyl diphosphate => all-trans-Octaprenyl diphosphate + Diphosphate  (cytoplasm)
   Genes: MAP_RS20800

16. All-trans-Octaprenyltransferase
   Isopentenyl diphosphate + all-trans-Octaprenyl diphosphate => all-trans-Nonaprenyl diphosphate; solanesyl diphosphate + Diphosphate  (cytoplasm)
   Genes: MAP_RS20800

17. isopentenyl-diphosphateNAD(P)+ oxidoreductase, EC 1.17.1.2
   1-hydroxy-2-methyl-2-(E)-butenyl 4-diphosphate + proton + Nicotinamide adenine dinucleotide phosphate - reduced => Water + Isopentenyl diphosphate + Nicotinamide adenine dinucleotide phosphate  (cytoplasm)
   Genes: WP_003875386.1 or MAP_RS13675

18. S-prenyl-L-cysteine:oxygen oxidoreductase
   Water + O2 + Prenyl-L-cysteine => L-cysteine + Hydrogen peroxide + Prenal  (cytoplasm)
   Genes: WP_003874215.1